One subsystem of Path2Models BMID000000142431, a genome-scale metabolic model of Mycoplasma gallisepticum NC95_13295-2-2P: 6 reactions and 6 genes.
The model assigns no subsystems; reactions are grouped by the KEGG pathway of their KEGG reaction, so a group may be only a fragment of its pathway. Arrows are two-way because the pipeline did not curate directions.

1. 1-Deoxy-D-xylulose-5-phosphate pyruvate-lyase (carboxylating), EC 2.2.1.7
   H(+) + pyruvate + D-glyceraldehyde 3-phosphate <-> CO(2) + 1-deoxy-D-xylulose 5-phosphate(2-)  (intracellular)
   Genes: HFMG95NCA_2687
   KEGG R05636

2. 1-Deoxy-D-xylulose-5-phosphate isomeroreductase, EC 1.1.1.267
   H(+) + NADPH + 1-deoxy-D-xylulose 5-phosphate(2-) <-> 2-C-methyl-D-erythritol 4-phosphate(2-) + NADP(+)  (intracellular)
   Genes: HFMG95NCA_0663
   KEGG R05688

3. CTP: 2-C-Methyl-D-erythritol 4-phosphate cytidylyltransferase, EC 2.7.7.60
   H(+) + diphosphate(3-) + 4-CDP-2-C-methyl-D-erythritol(2-) <-> H(+) + 2-C-methyl-D-erythritol 4-phosphate(2-) + CTP(3-)  (intracellular)
   Genes: HFMG95NCA_2034
   KEGG R05633

4. ATP:4-(Cytidine 5'-diphospho)-2-C-methyl-D-erythritol 2-phosphotransferase, EC 2.7.1.148
   H(+) + 4-CDP-2-C-methyl-D-erythritol 2-phosphate + ADP <-> 4-CDP-2-C-methyl-D-erythritol(2-) + ATP  (intracellular)
   Genes: HFMG95NCA_0063
   KEGG R05634

5. 2-Phospho-4-(cytidine 5'-diphospho)-2-C-methyl-D-erythritol CMP-lyase (cyclizing), EC 4.6.1.12
   4-CDP-2-C-methyl-D-erythritol 2-phosphate <-> 2-C-methyl-D-erythritol 2,4-cyclic diphosphate(2-) + CMP  (intracellular)
   Genes: HFMG95NCA_0170
   KEGG R05637

6. (E)-4-hydroxy-3-methylbut-2-en-1-yl-diphosphate:oxidized ferredoxin oxidoreductase (hydrating), EC 1.17.7.1
   H(+) + 2-C-methyl-D-erythritol 2,4-cyclic diphosphate(2-) + 2 reduced ferredoxin <-> 2 oxidized ferredoxin + H2O + 1-hydroxy-2-methyl-2-(E)-butenyl 4-diphosphate  (intracellular)
   Genes: HFMG95NCA_2262
   KEGG R08689

Genes: HFMG95NCA_2687, HFMG95NCA_0663, HFMG95NCA_2034, HFMG95NCA_0063, HFMG95NCA_0170, HFMG95NCA_2262

Subsystem: Terpenoid backbone biosynthesis